One subsystem of JB_bin_11_pep (JianfengLiu1/Biohydrogen_GEMs_iMeta), a genome-scale metabolic model of an organism or community that the file does not name: 5 reactions and 3 genes.
The model file names no subsystems; reactions are grouped by the subsystem or pathway that their identifiers have in BiGG, VMH, KEGG or MetaCyc, so a group may be only a fragment of its pathway.

1. CT6PT
   CTP + D-Tagatose 6-phosphate → CDP + H+ + D-Tagatose 1,6-biphosphate  (cytosol)
   Genes: JB_bin_11_GM001823

2. Aldose 1-epimerase (galactose), EC 5.1.3.3
   Beta D-Galactose → D-Galactose  (cytosol)
   Genes: JB_bin_11_GM001500

3. Galactose 1 phosphate uridylyltransferase, EC 2.7.7.10, 2.7.7.64
   Alpha-D-Galactose 1-phosphate + H+ + UTP ⇌ Diphosphate + UDPgalactose  (cytosol)

4. Raffinose galactohydrolase, EC 3.2.1.22
   H2O + Raffinose → D-Galactose + Sucrose  (cytosol)
   Genes: JB_bin_11_GM001952

5. UT6PT
   D-Tagatose 6-phosphate + UTP → H+ + D-Tagatose 1,6-biphosphate + UDP  (cytosol)
   Genes: JB_bin_11_GM001823

Subsystem: Galactose metabolism